Porphyrin and chlorophyll metabolism in Secundilactobacillus paracollinoides DSM 15502 = JCM 11969
Subsystem of Lactobacillus paracollinoides DSM 15502 = JCM 11969 (Tjmoutinho/Lactobacillus), a genome-scale metabolic model of Secundilactobacillus paracollinoides DSM 15502 = JCM 11969. It holds 31 reactions and 14 genes.
The model file names no subsystems; reactions are grouped by the subsystem or pathway that their identifiers have in BiGG, VMH, KEGG or MetaCyc, so a group may be only a fragment of its pathway.

1. 5-aminolevulinate hydro-lyase (adding 5-aminolevulinate and cyclizing; porphobilinogen-forming) (rxn00029_c), EC 4.2.1.24
   2 5-Aminolevulinate => 2 H2O + H+ + Porphobilinogen  (cytosol)
   Genes: 1423785_._3_._peg_._739

2. porphobilinogen:(4-[2-carboxyethyl]-3-[carboxymethyl]pyrrol-2-yl)methyltransferase (hydrolysing) (rxn00060_c), EC 2.5.1.61, 4.3.1.8
   H2O + 4 Porphobilinogen => 4 NH3 + Hydroxymethylbilane  (cytosol)
   Genes: 1423785_._3_._peg_._737

3. Hydroxymethylbilane hydro-lyase(cyclizing) (rxn02264_c), EC 4.2.1.75
   Hydroxymethylbilane <=> H2O + UroporphyrinogenIII  (cytosol)
   Genes: 1423785_._3_._peg_._731

4. L-threonine-O-3-phosphate carboxy-lyase (rxn04385_c), EC 4.1.1.81
   H+ + L-Threonine phosphate <=> CO2 + (R)-1-Aminopropan-2-yl phosphate  (cytosol)
   Genes: 1423785_._3_._peg_._717

5. adenosylcobyric acid:(R)-1-aminopropan-2-yl phosphate ligase (rxn04384_c), EC 6.3.1.10
   ATP + (R)-1-Aminopropan-2-yl phosphate + Adenosylcobyric acid <=> ADP + Phosphate + H+ + Adenosyl cobinamide phosphate  (cytosol)
   Genes: 1423785_._3_._peg_._720

6. Adenosyl cobinamide kinase (rxn03536_c), EC 2.7.1.156
   ATP + Adenosyl cobinamide <=> ADP + H+ + Adenosyl cobinamide phosphate  (cytosol)
   Genes: 1423785_._3_._peg_._743 or 1423785_._3_._peg_._2965

7. Adenosyl cobinamide phosphate guanyltransferase (rxn03537_c), EC 2.7.7.62
   GTP + Adenosyl cobinamide phosphate <=> PPi + H+ + Adenosylcobinamide-GDP  (cytosol)
   Genes: 1423785_._3_._peg_._743

8. Adenosylcobalamin 5'-phosphate synthase (rxn03538_c), EC 2.7.8.26
   alpha-Ribazole + Adenosylcobinamide-GDP <=> H+ + GMP + Calomide  (cytosol)
   Genes: 1423785_._3_._peg_._744

9. rxn04413 (rxn04413_c), EC 2.7.1.156
   GTP + Adenosyl cobinamide <=> GDP + H+ + Adenosyl cobinamide phosphate  (cytosol)
   Genes: 1423785_._3_._peg_._743 or 1423785_._3_._peg_._2965

10. precorrin-8X methylmutase (rxn04052_c), EC 5.4.1.2, 5.4.99.60
   2 H+ + Cobalt-precorrin 8 <=> Cobyrinate  (cytosol)
   Genes: 1423785_._3_._peg_._3342

11. Nicotinate-nucleotide:dimethylbenzimidazole phospho-D-ribosyltransferase (rxn02897_c), EC 2.4.2.21
   Nicotinate ribonucleotide + Dimethylbenzimidazole <=> H+ + Niacin + alpha-Ribazole 5'-phosphate  (cytosol)
   Genes: 1423785_._3_._peg_._3686

12. alpha-ribazole 5-phosphate phosphatase (rxn03150_c), EC 3.1.3.73
   H2O + alpha-Ribazole 5'-phosphate => Phosphate + alpha-Ribazole  (cytosol)

13. Precorrin 8X 11,12-methylmutase (rxn03512_c), EC 5.4.1.2, 5.4.99.61
   3 H+ + Precorrin 8 <=> Hydrogenobyrinate  (cytosol)
   Genes: 1423785_._3_._peg_._3342

14. ATP:cobinamide Cobeta-adenosyltransferase (rxn05029_c), EC 2.5.1.17
   ATP + H+ + Cobinamide => Triphosphate + Adenosyl cobinamide  (cytosol)

15. ATP:cob(I)yrinic acid-a,c-diamide Cobeta-adenosyltransferase (rxn03535_c), EC 2.5.1.17
   Triphosphate + Adenosyl cobyrinate diamide => ATP + H+ + Cob(I)yrinate diamide  (cytosol)

16. adenosylcobyric acid:(R)-1-aminopropan-2-ol ligase (ADP-forming) (rxn05054_c), EC 6.3.1.10
   ATP + 1-Aminopropan-2-ol + Adenosylcobyric acid <=> ADP + Phosphate + H+ + Adenosyl cobinamide  (cytosol)
   Genes: 1423785_._3_._peg_._720

17. precorrin-6A reductase (rxn04050_c), EC 1.3.1.54
   NADP + Cobalt-precorrin 6B => NADPH + H+ + Cobalt-precorrin 6  (cytosol)

18. protoheme ferro-lyase (protoporphyrin-forming) (rxn00224_c), EC 4.99.1.1
   Heme + 2 H+ => Protoporphyrin + Fe2+  (cytosol)

19. Protoporphyrinogen-IX:oxygen oxidoreductase (rxn02304_c), EC 1.3.3.4
   6 H2O + 2 Protoporphyrin => 3 O2 + 2 ProtoporphyrinogenIX  (cytosol)

20. Coproporphyrinogen:oxygen oxidoreductase(decarboxylating) (rxn02303_c), EC 1.3.3.3
   2 H2O + 2 CO2 + ProtoporphyrinogenIX => O2 + 2 H+ + CoproporphyrinogenIII  (cytosol)

21. Uroporphyrinogen-III carboxy-lyase (rxn02288_c), EC 4.1.1.37
   4 CO2 + CoproporphyrinogenIII => 4 H+ + UroporphyrinogenIII  (cytosol)

22. S-Adenosyl-L-methionine:uroporphyrin-III C-methyltransferase (rxn02056_c), EC 4.99.1.4
   Sirohydrochlorin + Fe2+ => 2 H+ + Siroheme  (cytosol)

23. ATP:L-threonine O-phosphotransferase (rxn10609_c), EC 2.7.1.-, 2.7.1.177
   ADP + H+ + L-Threonine phosphate => ATP + L-Threonine  (cytosol)

24. S-Adenosyl-L-methionine:uroporphyrin-III C-methyltransferase (rxn02774_c), EC 1.3.1.76
   NAD + Precorrin 2 => NADH + 2 H+ + Sirohydrochlorin  (cytosol)

25. sirohydrochlorin cobalt-lyase (rxn04045_c), EC 4.99.1.3
   Co2+ + Sirohydrochlorin <=> 2 H+ + Cobalt-precorrin 2  (cytosol)
   Genes: 1423785_._3_._peg_._732

26. cobalt-precorrin-4 methyltransferase (rxn04048_c), EC 2.1.1.133
   S-Adenosyl-homocysteine + H+ + Cobalt-precorrin 5 => S-Adenosyl-L-methionine + Cobalt-precorrin 4  (cytosol)

27. precorrin-3B C17-methyltransferase (rxn04047_c), EC 2.1.1.131
   S-Adenosyl-homocysteine + Cobalt-precorrin 4 => S-Adenosyl-L-methionine + Cobalt-precorrin 3  (cytosol)

28. L-Glutamate:tRNA(Glu) ligase (AMP-forming) (rxn06937_c), EC 6.1.1.17, 6.1.1.24
   ATP + L-Glutamate + tRNA-Glu => PPi + AMP + H+ + L-Glutamyl-tRNA-Glu  (cytosol)
   Genes: 1423785_._3_._peg_._3433

29. L-glutamate-semialdehyde: NADP+ oxidoreductase(L-glutamyl-tRNA(Glu)-forming) (rxn06591_c), EC 1.2.1.70
   NADPH + H+ + L-Glutamyl-tRNA-Glu <=> NADP + L-Glutamate1-semialdehyde + tRNA-Glu  (cytosol)
   Genes: 1423785_._3_._peg_._736

30. adenosylcobyric acid synthase (glutamine-hydrolysing) (rxn03540_c), EC 6.3.5.10
   4 H2O + 4 ATP + 4 L-Glutamine + Adenosyl cobyrinate diamide <=> 4 ADP + 4 Phosphate + 4 L-Glutamate + 4 H+ + Adenosylcobyric acid  (cytosol)
   Genes: 1423785_._3_._peg_._734

31. cobyrinate:L-glutamine amido-ligase (ADP-forming) (rxn06979_c), EC 6.3.5.11
   2 ADP + 2 Phosphate + 2 L-Glutamate + 2 H+ + Cob(II)yrinate diamide => 2 H2O + 2 ATP + 2 L-Glutamine + Cobyrinate  (cytosol)

Genes: 1423785_._3_._peg_._720, 1423785_._3_._peg_._737, 1423785_._3_._peg_._731, 1423785_._3_._peg_._3433, 1423785_._3_._peg_._739, 1423785_._3_._peg_._717, 1423785_._3_._peg_._743, 1423785_._3_._peg_._2965, 1423785_._3_._peg_._734, 1423785_._3_._peg_._3342, 1423785_._3_._peg_._732, 1423785_._3_._peg_._744, 1423785_._3_._peg_._3686, 1423785_._3_._peg_._736